Geobacter metallireducens GS-15 (matthiaskoenig/cy3sbml): Citric Acid Cycle
Organism: Geobacter metallireducens GS-15
9 reactions.
The model file names no subsystems; reactions are grouped by the subsystem or pathway that their identifiers have in BiGG, VMH, KEGG or MetaCyc, so a group may be only a fragment of its pathway.

- H2O + Fumarate <=> L-Malate in the cytosol. fumarase (EC 4.2.1.2), no gene assigned.
- L-Malate + Nicotinamide adenine dinucleotide <=> H+ + Oxaloacetate + Nicotinamide adenine dinucleotide - reduced in the cytosol. malate dehydrogenase (EC 1.1.1.299, 1.1.1.37), no gene assigned.
- Acetyl-CoA + H2O + Oxaloacetate => H+ + Citrate + Coenzyme A in the cytosol. citrate synthase (EC 2.3.3.1, 2.3.3.16, 2.3.3.3), no gene assigned.
- ATP + Citrate + Coenzyme A => Acetyl-CoA + Phosphate + ADP + Oxaloacetate in the cytosol. ATP-Citrate lyase (EC 2.3.3.8, 4.1.3.6), no gene assigned.
- Citrate <=> H2O + cis-Aconitate in the cytosol. aconitase (half-reaction A, Citrate hydro-lyase) (EC 4.2.1.3), no gene assigned.
- H2O + cis-Aconitate <=> Isocitrate in the cytosol. aconitase (half-reaction B, Isocitrate hydro-lyase) (EC 4.2.1.3), no gene assigned.
- Nicotinamide adenine dinucleotide phosphate + Isocitrate <=> CO2 + Nicotinamide adenine dinucleotide phosphate - reduced + 2-Oxoglutarate in the cytosol. isocitrate dehydrogenase (NADP) (EC 1.1.1.42), no gene assigned.
- 2-Oxoglutarate + Nicotinamide adenine dinucleotide + Coenzyme A => CO2 + Nicotinamide adenine dinucleotide - reduced + Succinyl-CoA in the cytosol. 2-Oxogluterate dehydrogenase (EC 1.2.1.52, 1.2.4.2, 1.8.1.4), no gene assigned.
- Succinate + ATP + Coenzyme A <=> Phosphate + ADP + Succinyl-CoA in the cytosol. succinyl-CoA synthetase (ADP-forming) (EC 6.2.1.5), no gene assigned.